Results_151015_negative_control_0.25_iMM904_NADcorrected_1127_FTHFLm_YPD_g_m_n_c (tlawrence3/Tasmanian-Devil): Glycolysis / Gluconeogenesis
Organism: Saccharomyces cerevisiae S288C
11 reactions and 22 genes.
The model file names no subsystems; reactions are grouped by the subsystem or pathway that their identifiers have in BiGG, VMH, KEGG or MetaCyc, so a group may be only a fragment of its pathway.

- D Glycerate 2 phosphate <-> Phosphoenolpyruvate in the cytosol. Enolase (EC 4.2.1.11), encoded by ERR2 or ENO1 or ENO2 or ERR1 or ERR3.
- Phosphoenolpyruvate -> Pyruvate in the cytosol. Pyruvate kinase (EC 2.7.1.40), encoded by CDC19 or PYK2.
- beta D glucose 6 phosphate <-> D Fructose 6 phosphate in the cytosol. Glucose 6 phosphate isomerase (EC 5.3.1.9), encoded by PGI1.
- D Fructose 6 phosphate -> D Fructose 1 6 bisphosphate in the cytosol. Phosphofructokinase (EC 2.7.1.11), encoded by PFK1 and PFK2.
- D Fructose 1 6 bisphosphate -> D Fructose 6 phosphate in the cytosol. Fructose-bisphosphatase (EC 3.1.3.11), encoded by FBP1.
- D Glucose 6 phosphate <-> D Fructose 6 phosphate in the cytosol. Glucose-6-phosphate isomerase (EC 5.3.1.9), encoded by PGI1.
- Glyceraldehyde 3 phosphate <-> 3 Phospho D glyceroyl phosphate in the cytosol. Glyceraldehyde-3-phosphate dehydrogenase (EC 1.2.1.12, 1.2.1.59), encoded by TDH1 or TDH2 or TDH3.
- 3 Phospho D glycerate <-> 3 Phospho D glyceroyl phosphate in the cytosol. Phosphoglycerate kinase (EC 2.7.2.3), encoded by PGK1.
- D_Glucose -> D Glucose 6 phosphate in the cytosol. Hexokinase (D-glucose:ATP) (EC 2.7.1.1, 2.7.1.2), encoded by HXK1 or HXK2 or GLK1.
- L_Malate <-> Oxaloacetate in the peroxisome. Malate dehydrogenase  peroxisomal (EC 1.1.1.299, 1.1.1.37), encoded by MDH3.
- D Glycerate 2 phosphate <-> 3 Phospho D glycerate in the cytosol. Phosphoglycerate mutase (EC 5.4.2.1, 5.4.2.11, 5.4.2.12), encoded by GPM1 or GPM2 or GPM3.

Genes: ERR2, ENO1, ENO2, ERR1, ERR3, FBP1, PGI1, TDH1, TDH2, TDH3, HXK1, HXK2, GLK1, MDH3, PFK1, PFK2, PGK1, GPM1, GPM2, GPM3, CDC19, PYK2